One subsystem of panAcinetobacter_junii (opencobra/cobratoolbox), a genome-scale metabolic model of Acinetobacter junii SH205: 11 reactions and 5 genes.

- ATP + Cobinamide + H+ <=> Adenosyl cobinamide + triphosphate(5-) in the cytosol. Cobinamide adenyltransferase (EC 2.5.1.17), encoded by 575587.3.peg.632.
- Adenosyl cobinamide + ATP => Adenosyl cobinamide phosphate + ADP + H+ in the cytosol. Adenosyl cobinamide kinase (EC 2.7.1.156), encoded by 575587.3.peg.920.
- Adenosyl cobinamide phosphate + GTP + H+ => Adenosine-GDP-cobinamide + Diphosphate in the cytosol. Adenosyl cobinamide phosphate guanyltransferase (EC 2.7.7.62), encoded by 575587.3.peg.920.
- Adenosine-GDP-cobinamide + N1-(alpha-D-ribosyl)-5,6-dimethylbenzimidazole => Adenosylcobalamin + GMP + H+ in the cytosol. Adenosylcobalamin 5-phosphate synthase (EC 2.7.8.26), encoded by 575587.3.peg.917.
- ATP + Cob(I)alamin + H+ <=> Adenosylcobalamin + triphosphate(5-) in the cytosol. cob(I)alamin adenosyltransferase (EC 2.5.1.17), encoded by 575587.3.peg.632.
- Adenosyl cobinamide + GTP => Adenosyl cobinamide phosphate + GDP + H+ in the cytosol. Adenosyl cobinamide kinase (GTP), encoded by 575587.3.peg.920.
- ATP + Cob(I)yrinate a,c diamide + H+ => Adenosyl cobyrinate diamide + triphosphate(5-) in the cytosol. cob(I)yrinic acid a,c-diamide adenosyltransferase (EC 2.5.1.17), encoded by 575587.3.peg.632.
- N1-(5-Phospho-alpha-D-ribosyl)-5,6-dimethylbenzimidazole + H2O => phosphate + N1-(alpha-D-ribosyl)-5,6-dimethylbenzimidazole in the cytosol. alpha-ribazole 5-phosphate phosphatase (EC 3.1.3.73), encoded by 575587.3.peg.918.
- 2 S-Adenosyl-L-methionine + Uroporphyrinogen III => 2 S-Adenosyl-L-homocysteine + dihydrosirohydrochlorin + H+ in the cytosol. uroporphyrinogen methyltransferase (EC 2.1.1.107), encoded by 575587.3.peg.108.
- dihydrosirohydrochlorin + NAD+ => H+ + NADH + sirohydrochlorin in the cytosol. sirohydrochlorin dehydrogenase (NAD) (EC 1.3.1.76), encoded by 575587.3.peg.108 or 575587.3.peg.108.
- Fe2+ + sirohydrochlorin => 3 H+ + Siroheme in the cytosol. sirohydrochlorin ferrochelatase (EC 4.99.1.4), encoded by 575587.3.peg.108.

Genes: 575587.3.peg.920, 575587.3.peg.917, 575587.3.peg.632, 575587.3.peg.918, 575587.3.peg.108

Subsystem: Vitamin B12 metabolism